MEint885_SEED_model (joshamilton/Hamilton_acI_2017): Nicotinate and nicotinamide metabolism
Organism: an organism or community that the file does not name
8 reactions and 8 genes.
The model file names no subsystems; reactions are grouped by the subsystem or pathway that their identifiers have in BiGG, VMH, KEGG or MetaCyc, so a group may be only a fragment of its pathway.

- L-Aspartate + O2 -> H+ + Iminoaspartate + H2O2 in the cytosol_0. L-aspartate oxidase (EC 1.4.3.16), encoded by MEint885_CDS_1413.
- Nicotinamide ribonucleotide + H2O -> H+ + Phosphate + N-Ribosylnicotinamide in the cytosol_0. Nicotinamide ribonucleotide phosphohydrolase (EC 3.1.3.5), encoded by MEint885_CDS_1517.
- NAD + NADPH <-> NADP + NADH in the cytosol_0. NADPH:NAD+ oxidoreductase (B-specific) (EC 1.6.1.2), encoded by (MEint885_CDS_1087 or MEint885_CDS_1086) or MEint885_CDS_1088.
- Quinolinate + 2 H+ + PRPP -> CO2 + Nicotinate ribonucleotide + PPi in the cytosol_0. Nicotinate-nucleotide:pyrophosphate phosphoribosyltransferase (EC 2.4.2.19), encoded by MEint885_CDS_1414.
- ATP + Nicotinate ribonucleotide <-> PPi + Deamido-NAD in the cytosol_0. ATP:nicotinamide-nucleotide adenylyltransferase (EC 2.7.7.1), encoded by MEint885_CDS_1147.
- ATP + NH3 + Deamido-NAD -> AMP + NAD + PPi in the cytosol_0. Deamino-NAD+:ammonia ligase (AMP-forming) (EC 6.3.1.5), encoded by MEint885_CDS_1234.
- ATP + H2O + Deamido-NAD + L-Glutamine -> AMP + NAD + PPi + L-Glutamate in the cytosol_0. Deamido-NAD+:L-glutamine amido-ligase (AMP-forming) (EC 6.3.5.1), encoded by MEint885_CDS_1234.
- H2O + Nicotinate ribonucleotide -> Nicotinate D-ribonucleoside + H+ + Phosphate in the cytosol_0. Nicotinate D-ribonucleotide phosphohydrolase (EC 3.1.3.5), encoded by MEint885_CDS_1517.

Genes: MEint885_CDS_1147, MEint885_CDS_1234, MEint885_CDS_1413, MEint885_CDS_1517, MEint885_CDS_1087, MEint885_CDS_1086, MEint885_CDS_1088, MEint885_CDS_1414